Path2Models BMID000000141111: Lysine biosynthesis
Organism: Zunongwangia profunda (strain DSM 18752 / CCTCC AB 206139 / SM-A87)
13 reactions and 15 genes.
The model assigns no subsystems; reactions are grouped by the KEGG pathway of their KEGG reaction, so a group may be only a fragment of its pathway. Arrows are two-way because the pipeline did not curate directions.

1. ATP:L-aspartate 4-phosphotransferase, EC 2.7.2.4
   ATP + L-aspartate(1-) <-> 4-phosphonato-L-aspartic acid(2-) + ADP  (intracellular)
   Genes: ZPR_RS02230 or thrA or ZPR_RS12230
   KEGG R00480

2. L-Aspartate-4-semialdehyde:NADP+ oxidoreductase (phosphorylating), EC 1.2.1.11
   H(+) + 4-phosphonato-L-aspartic acid(2-) + NADPH <-> L-aspartate 4-semialdehyde + NADP(+) + phosphate  (intracellular)
   Genes: ZPR_RS21860
   KEGG R02291

3. L-Homoserine:NAD+ oxidoreductase, EC 1.1.1.3
   H(+) + NADH(2-) + L-aspartate 4-semialdehyde <-> L-homoserine zwitterion + NAD(+)  (intracellular)
   Genes: thrA
   KEGG R01773

4. L-homoserine:NADP+ oxidoreductase, EC 1.1.1.3
   H(+) + L-aspartate 4-semialdehyde + NADPH <-> L-homoserine zwitterion + NADP(+)  (intracellular)
   Genes: thrA
   KEGG R01775

5. 2,3,4,5-Tetrahydrodipicolinate:NADP+ oxidoreductase, EC 1.3.1.26
   H(+) + NADPH + (S)-2,3-dihydrodipicolinate <-> (S)-2,3,4,5-tetrahydrodipicolinate(2-) + NADP(+)  (intracellular)
   Genes: dapB
   KEGG R04199

6. 2,3,4,5-Tetrahydrodipicolinate:NAD+ oxidoreductase, EC 1.3.1.26
   H(+) + NADH(2-) + (S)-2,3-dihydrodipicolinate <-> (S)-2,3,4,5-tetrahydrodipicolinate(2-) + NAD(+)  (intracellular)
   Genes: dapB
   KEGG R04198

7. Succinyl-CoA:2,3,4,5-tetrahydropyridine-2,6-dicarboxylate N-succinyltransferase, EC 2.3.1.117
   H2O + (S)-2,3,4,5-tetrahydrodipicolinate(2-) + succinyl-CoA(5-) <-> CoA + L-2-succinylamino-6-oxoheptanedioate(3-)  (intracellular)
   Genes: ZPR_RS14685
   KEGG R04365

8. L-aspartate-4-semialdehyde hydro-lyase [adding pyruvate and cyclizing; (2S,4S)-4-hydroxy-2,3,4,5-tetrahydrodipicolinate-forming], EC 4.3.3.-, 4.3.3.7
   pyruvate + L-aspartate 4-semialdehyde <-> H(+) + H2O + (4S)-4-hydroxy-2,3,4,5-tetrahydro-(2S)-dipicolinate  (intracellular)
   Genes: ZPR_RS06615 or dapA
   KEGG R10147

9. UDP-N-acetylmuramoyl-L-alanyl-D-glutamyl-meso-2,6-diaminoheptanedioate:D-alanyl-D-alanine ligase(ADP-forming), EC 6.3.2.10, 6.3.2.15
   H(+) + UDP-N-acetylmuramoyl-L-alanyl-D-glutamyl-6-carboxy-L-lysyl-D-alanyl-D-alanine + ADP + phosphate <-> UDP-N-acetylmuramoyl-L-alanyl-D-gamma-glutamyl-meso-2,6-diaminoheptanedioate(4-) + ATP + D-alanyl-D-alanine  (intracellular)
   Genes: ZPR_RS18600
   KEGG R04617

10. UDP-N-acetylmuramoyl-L-alanyl-D-glutamate:(L)-meso-2,6-diaminoheptanedioate gamma-ligase (ADP-forming), EC 6.3.2.13
   H(+) + UDP-N-acetylmuramoyl-L-alanyl-D-gamma-glutamyl-meso-2,6-diaminoheptanedioate(4-) + ADP + phosphate <-> ATP + meso-2,6-diaminopimelic acid dizwitterion + UDP-N-acetylmuramoyl-L-alanyl-D-glutamate(4-)  (intracellular)
   Genes: ZPR_RS18035
   KEGG R02788

11. LL-2,6-Diaminoheptanedioate 2-epimerase, EC 5.1.1.7
   (2S,6S)-2,6-diaminopimelic acid dizwitterion <-> meso-2,6-diaminopimelic acid dizwitterion  (intracellular)
   Genes: dapF
   KEGG R02735

12. meso-2,6-diaminoheptanedioate carboxy-lyase (L-lysine-forming), EC 4.1.1.20
   H(+) + meso-2,6-diaminopimelic acid dizwitterion <-> CO(2) + L-lysinium(1+)  (intracellular)
   Genes: lysA or ZPR_RS10395
   KEGG R00451

13. 2-Hydroxybutane-1,2,4-tricarboxylate hydro-lyase, EC 4.2.1.114, 4.2.1.36, 4.2.1.79
   H2O + but-1-ene-1,2,4-tricarboxylate <-> (2R)-homocitrate  (intracellular)
   Genes: ZPR_RS04185 or ZPR_RS12760
   KEGG R03444